# Cardiolipin Biosynthesis CL(a-13:0/a-13:0/a-15:0/a-25:0)[rac] (SMP0356199)

Organism: Homo sapiens
Category: Metabolite Pathway / Metabolic

## Reactions among these elements
1. Dihydroxyacetone phosphate + NADH => Glycerol 3-phosphate + NAD; catalysed by Glycerol-3-phosphate dehydrogenase [NAD(+)], cytoplasmic (GPD1)
2. Anteisotridecanoyl-CoA + Glycerol 3-phosphate => Coenzyme A + LysoPA(a-13:0/0:0); catalysed by Glycerol-3-phosphate acyltransferase (GPAM)
3. LysoPA(a-13:0/0:0) + Anteisotridecanoyl-CoA => PA(a-13:0/a-13:0) + Coenzyme A; catalysed by 1-Acyl-sn-glycerol-3-phosphate acyltransferase epsilon (AGPAT5)
4. Cytidine triphosphate + PA(a-13:0/a-13:0) => Pyrophosphate + CDP-DG(a-13:0/a-13:0); catalysed by Phosphatidate cytidylyltransferase 2 (CDS2)
5. CDP-DG(a-13:0/a-13:0) + Glycerol 3-phosphate => PGP(a-13:0/a-13:0) + Cytidine monophosphate; catalysed by CDP-diacylglycerol--glycerol-3-phosphate 3-phosphatidyltransferase, mitochondrial (PGS1)

## Proteins
Glycerol-3-phosphate dehydrogenase [NAD(+)], cytoplasmic (GPD1, P21695); 1-Acyl-sn-glycerol-3-phosphate acyltransferase epsilon (AGPAT5, Q9NUQ2); Phosphatidate cytidylyltransferase 2 (CDS2, O95674); CDP-diacylglycerol--glycerol-3-phosphate 3-phosphatidyltransferase, mitochondrial (PGS1, Q32NB8); Phosphatidylglycerophosphatase and protein-tyrosine phosphatase 1 (PTPMT1, Q8WUK0); Cardiolipin synthase (CRLS1, Q9UJA2); Glycerol-3-phosphate acyltransferase

## Genes in the diagram
GPAM

## Metabolites
Anteisotridecanoyl-CoA; CDP-DG(a-13:0/a-13:0); CDP-DG(a-15:0/a-25:0); Coenzyme A; Cytidine monophosphate; Cytidine triphosphate; Dihydroxyacetone phosphate; Glycerol 3-phosphate; Hydrogen Ion; LysoPA(a-13:0/0:0); NAD; NADH; PA(a-13:0/a-13:0); PG(16:0/16:0); PGP(a-13:0/a-13:0); Phosphate; Pyrophosphate; Water

## Description
Cardiolipin (CL) is an important component of the inner mitochondrial membrane where it constitutes about 20% of the total lipid composition. It is essential for the optimal function of numerous enzymes that are involved in mitochondrial energy metabolism (Wikipedia). Cardiolipin biosynthesis occurs mainly in the mitochondria, but there also exists an alternative synthesis route for CDP-diacylglycerol that takes place in the endoplasmic reticulum. This second route may supplement this pathway. All membrane-localized enzymes are coloured dark green in the image. First, dihydroxyacetone phosphate (or glycerone phosphate) from glycolysis is used by the cytosolic enzyme glycerol-3-phosphate dehydrogenase [NAD(+)] to synthesize sn-glycerol 3-phosphate. Second, the mitochondrial outer membrane enzyme glycerol-3-phosphate acyltransferase esterifies an acyl-group to the sn-1 position of sn-glycerol 3-phosphate to form 1-acyl-sn-glycerol 3-phosphate (lysophosphatidic acid or LPA). Third, the enzyme 1-acyl-sn-glycerol-3-phosphate acyltransferase converts LPA into phosphatidic acid (PA or 1,2-diacyl-sn-glycerol 3-phosphate) by esterifying an acyl-group to the sn-2 position of the glycerol backbone. PA is then transferred to the inner mitochondrial membrane to continue cardiolipin synthesis. Fourth, magnesium-dependent phosphatidate cytidylyltransferase catalyzes the conversion of PA into CDP-diacylglycerol. Fifth, CDP-diacylglycerol--glycerol-3-phosphate 3-phosphatidyltransferase synthesizes phosphatidylglycerophosphate (PGP). Sixth, phosphatidylglycerophosphatase and protein-tyrosine phosphatase dephosphorylates PGP to form phosphatidylglycerol (PG). Last, cardiolipin synthase catalyzes the synthesis of cardiolipin by transferring a phosphatidyl group from a second CDP-diacylglycerol to PG. It requires a divalent metal cation cofactor.

## References
PMID 16678169, PMID 21173190, PMID 22409430, PMID 16460752, PMID 24549054, PMID 7772607, PMID 14702039, PMID 17974005